Oxidative Phosphorylation in Escherichia coli (genome 562.58460)
Subsystem of BiGGr 562_58460, a genome-scale metabolic model of Escherichia coli (genome 562.58460). It holds 49 reactions and 94 genes.
The model file names no subsystems; reactions are grouped by the subsystem or pathway that their identifiers have in BiGG, VMH, KEGG or MetaCyc, so a group may be only a fragment of its pathway.

reaction | equation | compartment | EC | gene rule | PMID
G3PD5: glycerol-3-phosphate dehydrogenase (ubiquinone-8) | sn-glycerol 3-phosphate(2-) + ubiquinone-8 -> glycerone phosphate(2-) + ubiquinol-8 | cytosol | - | (OEPKEBMM_01418 and OEPKEBMM_01419 and OEPKEBMM_01420) or OEPKEBMM_00320 | -
CRNBTCT: gamma-butyrobetainyl-CoA: carnitine CoA transferase | gamma-butyrobetainyl-CoA(3-) + (R)-carnitine <-> (R)-carnitinyl-CoA(3-) + 4-(trimethylammonio)butanoate | cytosol | 2.8.3.21 | OEPKEBMM_03724 | -
CRNCBCT: crotonobetainyl-CoA: carnitine CoA transferase | (R)-carnitine + (E)-4-(trimethylammonio)but-2-enoyl-CoA(3-) <-> (R)-carnitinyl-CoA(3-) + (E)-4-(trimethylammonio)but-2-enoate | cytosol | 2.8.3.21 | OEPKEBMM_03724 | -
CRNCDH: Carnityl-CoA dehydratse | (R)-carnitinyl-CoA(3-) <-> (E)-4-(trimethylammonio)but-2-enoyl-CoA(3-) + H2O | cytosol | 4.2.1.149 | OEPKEBMM_03726 | -
CRNCAR: carnitine-CoA racemase | (R)-carnitinyl-CoA(3-) <-> (S)-carnitinyl-CoA(3-) | cytosol | 5.1.1 | OEPKEBMM_03726 | -
CTBTCAL2: Crotonobetaine-CoA Ligase | ATP(4-) + coenzyme A(4-) + (E)-4-(trimethylammonio)but-2-enoate -> ADP(3-) + (E)-4-(trimethylammonio)but-2-enoyl-CoA(3-) + phosphate | cytosol | - | OEPKEBMM_03725 | -
ATPS4rpp: ATP synthase (four protons for one ATP) (periplasm) | ADP(3-) [cytosol] + 4 hydron [periplasm] + phosphate [cytosol] <-> ATP(4-) [cytosol] + H2O [cytosol] + 3 hydron [cytosol] | several | 3.6.3.14 | (OEPKEBMM_04416 and OEPKEBMM_04424 and OEPKEBMM_04422 and OEPKEBMM_04420 and OEPKEBMM_04421 and OEPKEBMM_04423 and OEPKEBMM_04417 and OEPKEBMM_04419 and OEPKEBMM_04418) or (OEPKEBMM_04424 and OEPKEBMM_04422 and OEPKEBMM_04420 and OEPKEBMM_04421 and OEPKEBMM_04423 and OEPKEBMM_04417 and OEPKEBMM_04419 and OEPKEBMM_04418) | -
PPK2: polyphosphate kinase | ATP(4-) + diphosphate(3-) -> ADP(3-) + triphosphate(4-) | cytosol | - | OEPKEBMM_01174 | -
PPK: polyphosphate kinase | ATP(4-) + phosphate -> ADP(3-) + diphosphate(3-) | cytosol | - | OEPKEBMM_01174 | -
CRNDCAL2: D-Carnitine-CoA Ligase | ATP(4-) + coenzyme A(4-) + (S)-carnitine -> ADP(3-) + (S)-carnitinyl-CoA(3-) + phosphate | cytosol | - | OEPKEBMM_03725 | -
CRNCAL2: Carnitine-CoA Ligase | ATP(4-) + coenzyme A(4-) + (R)-carnitine -> ADP(3-) + (R)-carnitinyl-CoA(3-) + phosphate | cytosol | - | OEPKEBMM_03723 | -
NADH9: NADH dehydrogenase (demethylmenaquinone-8 & 0 protons) | 2-demethylmenaquinone-8 + hydron + NADH(2-) -> 2-demethylmenaquinol-8 + NAD(1-) | cytosol | - | OEPKEBMM_02608 or OEPKEBMM_02711 or OEPKEBMM_03716 or OEPKEBMM_04443 | -
TMAOR2: Trimethylamine N-oxide reductase (demethylmenaquinol 8) | 2-demethylmenaquinol-8 + hydron + trimethylamine N-oxide -> 2-demethylmenaquinone-8 + H2O + trimethylammonium | cytosol | - | OEPKEBMM_02861 and OEPKEBMM_02860 and OEPKEBMM_02862 | -
G3PD7: glycerol-3-phosphate dehydrogenase (demethylmenaquinone-8) | 2-demethylmenaquinone-8 + sn-glycerol 3-phosphate(2-) -> 2-demethylmenaquinol-8 + glycerone phosphate(2-) | cytosol | 1.1.99.5 | OEPKEBMM_01418 and OEPKEBMM_01419 and OEPKEBMM_01420 | -
DMSOR2: Dimethyl sulfoxide reductase (Demethylmenaquinol 8) | 2-demethylmenaquinol-8 + dimethyl sulfoxide -> 2-demethylmenaquinone-8 + dimethyl sulfide + H2O | cytosol | - | OEPKEBMM_02861 and OEPKEBMM_02860 and OEPKEBMM_02862 | -
NADPHQR4: NADPH Quinone Reductase (2-Demethylmenaquinone-8) | 2-demethylmenaquinone-8 + hydron + NADPH(4-) -> 2-demethylmenaquinol-8 + NADP(3-) | cytosol | - | OEPKEBMM_00694 | -
TMAOR2pp: Trimethylamine N-oxide reductase (demethylmenaquinol 8) (periplasm) | 2-demethylmenaquinol-8 [cytosol] + hydron [periplasm] + trimethylamine N-oxide [periplasm] -> 2-demethylmenaquinone-8 [cytosol] + H2O [periplasm] + trimethylammonium [periplasm] | several | - | (OEPKEBMM_02719 and OEPKEBMM_02720) or (OEPKEBMM_01831 and OEPKEBMM_01830) | -
HYD3pp: Hydrogenase (Demethylmenaquinone-8: 2 protons) (periplasm) | 2-demethylmenaquinone-8 [cytosol] + dihydrogen [cytosol] + 2 hydron [cytosol] -> 2-demethylmenaquinol-8 [cytosol] + 2 hydron [periplasm] | several | 1.18.99.1 | (OEPKEBMM_02742 and OEPKEBMM_02741 and OEPKEBMM_02743) or (OEPKEBMM_00725 and OEPKEBMM_00722 and OEPKEBMM_00723 and OEPKEBMM_00724) | -
DMSOR2pp: Dimethyl sulfoxide reductase (Demethylmenaquinol 8) (periplasm) | 2-demethylmenaquinol-8 [cytosol] + dimethyl sulfoxide [periplasm] -> 2-demethylmenaquinone-8 [cytosol] + dimethyl sulfide [periplasm] + H2O [periplasm] | several | - | OEPKEBMM_01831 and OEPKEBMM_01830 | -
NADH18pp: NADH dehydrogenase (demethylmenaquinone-8 & 3 protons) (periplasm) | 2-demethylmenaquinone-8 [cytosol] + 4 hydron [cytosol] + NADH(2-) [cytosol] -> 2-demethylmenaquinol-8 [cytosol] + 3 hydron [periplasm] + NAD(1-) [cytosol] | several | 1.6.5.3 | OEPKEBMM_01386 and OEPKEBMM_01388 and OEPKEBMM_01381 and OEPKEBMM_01383 and OEPKEBMM_01387 and OEPKEBMM_01377 and OEPKEBMM_01389 and OEPKEBMM_01378 and OEPKEBMM_01382 and OEPKEBMM_01384 and OEPKEBMM_01379 and OEPKEBMM_01385 and OEPKEBMM_01380 | -
THD2pp: NAD(P) transhydrogenase (periplasm) | 2 hydron [periplasm] + NADH(2-) [cytosol] + NADP(3-) [cytosol] -> 2 hydron [cytosol] + NAD(1-) [cytosol] + NADPH(4-) [cytosol] | several | 1.6.1.1 | OEPKEBMM_02110 and OEPKEBMM_02107 | -
NADH10: NADH dehydrogenase (menaquinone-8 & 0 protons) | hydron + menaquinone-8 + NADH(2-) -> menaquinol-8 + NAD(1-) | cytosol | - | OEPKEBMM_02608 or OEPKEBMM_04443 or OEPKEBMM_03716 or OEPKEBMM_02711 | -
DMSOR1: Dimethyl sulfoxide reductase (Menaquinol 8) | dimethyl sulfoxide + menaquinol-8 -> dimethyl sulfide + H2O + menaquinone-8 | cytosol | - | (OEPKEBMM_02123 and OEPKEBMM_02122 and OEPKEBMM_02124 and OEPKEBMM_02126) or (OEPKEBMM_02861 and OEPKEBMM_02860 and OEPKEBMM_02862) | -
G3PD6: glycerol-3-phosphate dehydrogenase (menaquinone-8) | sn-glycerol 3-phosphate(2-) + menaquinone-8 -> glycerone phosphate(2-) + menaquinol-8 | cytosol | - | OEPKEBMM_01418 and OEPKEBMM_01419 and OEPKEBMM_01420 | -
TMAOR1: Trimethylamine N-oxide reductase (menaquinol 8) | hydron + menaquinol-8 + trimethylamine N-oxide -> H2O + menaquinone-8 + trimethylammonium | cytosol | - | (OEPKEBMM_02861 and OEPKEBMM_02860 and OEPKEBMM_02862) or (OEPKEBMM_02123 and OEPKEBMM_02122 and OEPKEBMM_02124 and OEPKEBMM_02126) | -
HYD2pp: Hydrogenase (menaquinone8: 2 protons) (periplasm) | dihydrogen [cytosol] + 2 hydron [cytosol] + menaquinone-8 [cytosol] -> 2 hydron [periplasm] + menaquinol-8 [cytosol] | several | - | (OEPKEBMM_02742 and OEPKEBMM_02741 and OEPKEBMM_02743) or (OEPKEBMM_00725 and OEPKEBMM_00722 and OEPKEBMM_00723 and OEPKEBMM_00724) | -
TMAOR1pp: Trimethylamine N-oxide reductase (menaquinol 8) (periplasm) | hydron [periplasm] + menaquinol-8 [cytosol] + trimethylamine N-oxide [periplasm] -> H2O [periplasm] + menaquinone-8 [cytosol] + trimethylammonium [periplasm] | several | - | (OEPKEBMM_02719 and OEPKEBMM_02720) or (OEPKEBMM_01831 and OEPKEBMM_01830) | -
L_LACD3: L-Lactate dehydrogenase (menaquinone) | (S)-lactate + menaquinone-8 -> menaquinol-8 + pyruvate | cytosol | 1.1.2.3 | (OEPKEBMM_03427 and OEPKEBMM_03425 and OEPKEBMM_03426) or OEPKEBMM_00106 | -
DMSOR1pp: Dimethyl sulfoxide reductase (Menaquinol 8) (periplasm) | dimethyl sulfoxide [periplasm] + menaquinol-8 [cytosol] -> dimethyl sulfide [periplasm] + H2O [periplasm] + menaquinone-8 [cytosol] | several | - | OEPKEBMM_01831 and OEPKEBMM_01830 | -
NADPHQR3: NADPH Quinone Reductase (Menaquinone-8) | hydron + menaquinone-8 + NADPH(4-) -> menaquinol-8 + NADP(3-) | cytosol | - | OEPKEBMM_00694 | -
CYTBD2pp: cytochrome oxidase bd (menaquinol-8: 2 protons) (periplasm) | 2 hydron [cytosol] + menaquinol-8 [cytosol] + 0.5 dioxygen [cytosol] -> H2O [cytosol] + 2 hydron [periplasm] + menaquinone-8 [cytosol] | several | - | OEPKEBMM_02737 and OEPKEBMM_02736 | -
NADH17pp: NADH dehydrogenase (menaquinone-8 & 3 protons) (periplasm) | 4 hydron [cytosol] + menaquinone-8 [cytosol] + NADH(2-) [cytosol] -> 3 hydron [periplasm] + menaquinol-8 [cytosol] + NAD(1-) [cytosol] | several | 1.6.5.3 | OEPKEBMM_01386 and OEPKEBMM_01388 and OEPKEBMM_01381 and OEPKEBMM_01383 and OEPKEBMM_01387 and OEPKEBMM_01377 and OEPKEBMM_01389 and OEPKEBMM_01378 and OEPKEBMM_01382 and OEPKEBMM_01384 and OEPKEBMM_01379 and OEPKEBMM_01385 and OEPKEBMM_01380 | -
QMO3: quinol monooxygenase (menaquinol 8) | menaquinol-8 + 2 dioxygen -> 2 hydron + menaquinone-8 + 2 superoxide | cytosol | - | OEPKEBMM_00693 | -
NTRIR2x: nitrite Reductase (NADH) | 5 hydron + 3 NADH(2-) + nitrite -> 2 H2O + 3 NAD(1-) + ammonium | cytosol | 1.7.1.15, 1.7.1.4 | OEPKEBMM_00379 and OEPKEBMM_00380 | -
NADTRHD: NAD transhydrogenase | NAD(1-) + NADPH(4-) -> NADH(2-) + NADP(3-) | cytosol | 1.6.1.1, 1.6.1.2, 1.6.1.3 | OEPKEBMM_04194 | -
NADH5: NADH dehydrogenase (ubiquinone-8 ) | hydron + NADH(2-) + ubiquinone-8 -> NAD(1-) + ubiquinol-8 | cytosol | - | OEPKEBMM_02608 or OEPKEBMM_03716 or OEPKEBMM_04443 or OEPKEBMM_02711 | -
NADH16pp: NADH dehydrogenase (ubiquinone-8 & 3 protons) (periplasm) | 4 hydron [cytosol] + NADH(2-) [cytosol] + ubiquinone-8 [cytosol] -> 3 hydron [periplasm] + NAD(1-) [cytosol] + ubiquinol-8 [cytosol] | several | 1.6.5.3 | OEPKEBMM_00839 | -
CYTBDpp: cytochrome oxidase bd (ubiquinol-8: 2 protons) (periplasm) | 2 hydron [cytosol] + 0.5 dioxygen [cytosol] + ubiquinol-8 [cytosol] -> H2O [cytosol] + 2 hydron [periplasm] + ubiquinone-8 [cytosol] | several | - | (OEPKEBMM_02737 and OEPKEBMM_02736) or (OEPKEBMM_03027 and OEPKEBMM_03028 and OEPKEBMM_03026) | -
NADPHQR2: NADPH Quinone Reductase (Ubiquinone-8) | hydron + NADPH(4-) + ubiquinone-8 -> NADP(3-) + ubiquinol-8 | cytosol | - | OEPKEBMM_00694 | -
HYD1pp: hydrogenase (ubiquinone-8: 2 protons) (periplasm) | dihydrogen [cytosol] + 2 hydron [cytosol] + ubiquinone-8 [cytosol] -> 2 hydron [periplasm] + ubiquinol-8 [cytosol] | several | - | (OEPKEBMM_02742 and OEPKEBMM_02741 and OEPKEBMM_02743) or (OEPKEBMM_00725 and OEPKEBMM_00722 and OEPKEBMM_00723 and OEPKEBMM_00724) or (OEPKEBMM_00984 and OEPKEBMM_00983 and OEPKEBMM_00982 and OEPKEBMM_00986 and OEPKEBMM_00985 and OEPKEBMM_00987) | -
CYTBO3_4pp: cytochrome oxidase bo3 (ubiquinol-8: 4 protons) (periplasm) | 4 hydron [cytosol] + 0.5 dioxygen [cytosol] + ubiquinol-8 [cytosol] -> H2O [cytosol] + 4 hydron [periplasm] + ubiquinone-8 [cytosol] | several | - | OEPKEBMM_03306 and OEPKEBMM_03307 and OEPKEBMM_03309 and OEPKEBMM_03308 | -
FDH4pp: formate dehydrogenase (quinone-8) (periplasm) | formate [periplasm] + 2 hydron [cytosol] + ubiquinone-8 [cytosol] -> CO2 [periplasm] + hydron [periplasm] + ubiquinol-8 [cytosol] | several | - | (OEPKEBMM_04262 and OEPKEBMM_04260 and OEPKEBMM_04263) or (OEPKEBMM_02276 and OEPKEBMM_02273 and OEPKEBMM_02274) | -
FDH5pp: Formate Dehydrogenase (menaquinone-8) (periplasm) | formate [periplasm] + 2 hydron [cytosol] + menaquinone-8 [cytosol] -> CO2 [periplasm] + hydron [periplasm] + menaquinol-8 [cytosol] | several | - | (OEPKEBMM_02276 and OEPKEBMM_02273 and OEPKEBMM_02274) or (OEPKEBMM_04262 and OEPKEBMM_04260 and OEPKEBMM_04263) | -
POX: pyruvate oxidase | H2O + pyruvate + ubiquinone-8 -> acetate + CO2 + ubiquinol-8 | cytosol | - | OEPKEBMM_02885 | -
GLCDpp: Glucose dehydrogenase (ubiquinone-8 as acceptor) (periplasm) | D-glucopyranose [periplasm] + H2O [periplasm] + ubiquinone-8 [cytosol] -> D-gluconate [periplasm] + hydron [periplasm] + ubiquinol-8 [cytosol] | several | - | OEPKEBMM_03640 or OEPKEBMM_02921 | -
L_LACD2: L-Lactate dehydrogenase (ubiquinone) | (S)-lactate + ubiquinone-8 -> pyruvate + ubiquinol-8 | cytosol | 1.1.2.3 | (OEPKEBMM_03425 and OEPKEBMM_03427 and OEPKEBMM_03426) or OEPKEBMM_00106 | -
LDH_D2: D-lactate dehydrogenase | (R)-lactate + ubiquinone-8 -> pyruvate + ubiquinol-8 | cytosol | - | OEPKEBMM_01526 | -
QMO2: quinol monooxygenase (Ubiquinol-8) | 2 dioxygen + ubiquinol-8 -> 2 hydron + 2 superoxide + ubiquinone-8 | cytosol | - | OEPKEBMM_00693 | -
SUCDi: succinate dehydrogenase (irreversible) | ubiquinone-8 + succinate(2-) -> fumarate(2-) + ubiquinol-8 | cytosol | - | OEPKEBMM_03040 and OEPKEBMM_03039 and OEPKEBMM_03038 and OEPKEBMM_03037 | -

Genes: OEPKEBMM_01418, OEPKEBMM_01419, OEPKEBMM_01420, OEPKEBMM_00320, OEPKEBMM_02885, OEPKEBMM_02608, OEPKEBMM_02711, OEPKEBMM_03716, OEPKEBMM_04443, OEPKEBMM_02123, OEPKEBMM_02122, OEPKEBMM_02124, OEPKEBMM_02126, OEPKEBMM_02861, OEPKEBMM_02860, OEPKEBMM_02862, OEPKEBMM_03724, OEPKEBMM_03726, OEPKEBMM_04194, OEPKEBMM_00379, OEPKEBMM_00380, OEPKEBMM_02110, OEPKEBMM_02107, OEPKEBMM_02719, OEPKEBMM_02720, OEPKEBMM_01831, OEPKEBMM_01830, OEPKEBMM_04416, OEPKEBMM_04424, OEPKEBMM_04422, OEPKEBMM_04420, OEPKEBMM_04421, OEPKEBMM_04423, OEPKEBMM_04417, OEPKEBMM_04419, OEPKEBMM_04418, OEPKEBMM_03640, OEPKEBMM_02921, OEPKEBMM_02742, OEPKEBMM_02741, OEPKEBMM_02743, OEPKEBMM_00725, OEPKEBMM_00722, OEPKEBMM_00723, OEPKEBMM_00724, OEPKEBMM_02737, OEPKEBMM_02736, OEPKEBMM_03027, OEPKEBMM_03028, OEPKEBMM_03026, OEPKEBMM_03427, OEPKEBMM_03425, OEPKEBMM_03426, OEPKEBMM_00106, OEPKEBMM_00694, OEPKEBMM_01174, OEPKEBMM_01526, OEPKEBMM_00693, OEPKEBMM_00984, OEPKEBMM_00983, OEPKEBMM_00982, OEPKEBMM_00986, OEPKEBMM_00985, OEPKEBMM_00987, OEPKEBMM_03306, OEPKEBMM_03307, OEPKEBMM_03309, OEPKEBMM_03308, OEPKEBMM_03040, OEPKEBMM_03039, OEPKEBMM_03038, OEPKEBMM_03037, OEPKEBMM_00839, OEPKEBMM_01386, OEPKEBMM_01388, OEPKEBMM_01381, OEPKEBMM_01383, OEPKEBMM_01387, OEPKEBMM_01377, OEPKEBMM_01389, OEPKEBMM_01378, OEPKEBMM_01382, OEPKEBMM_01384, OEPKEBMM_01379, OEPKEBMM_01385, OEPKEBMM_01380, OEPKEBMM_03725, OEPKEBMM_03723, OEPKEBMM_04262, OEPKEBMM_04260, OEPKEBMM_04263, OEPKEBMM_02276, OEPKEBMM_02273, OEPKEBMM_02274